One subsystem of SRR9220660.asm1 (Gibbons-Lab/2021_microbiome_course_data), a genome-scale metabolic model of an organism or community that the file does not name: 3 reactions and 5 genes.
The model file names no subsystems; reactions are grouped by the subsystem or pathway that their identifiers have in BiGG, VMH, KEGG or MetaCyc, so a group may be only a fragment of its pathway.

reaction | equation | compartment | EC | gene rule | PMID
FORMATE-DEHYDROGENASE-NADP+-RXN | Formate + Nicotinamide adenine dinucleotide phosphate → CO2 + Nicotinamide adenine dinucleotide phosphate - reduced | cytosol | - | k141_545_11 or k141_74_25 | -
NADH dehydrogenase (ubiquinone-8 & 3.5 protons) | 4.5 H+ [cytosol] + Nicotinamide adenine dinucleotide - reduced [cytosol] + Ubiquinone-8 [cytosol] → 3.5 H+ [extracellular space] + Nicotinamide adenine dinucleotide [cytosol] + Ubiquinol-8 [cytosol] | several | 1.6.5.3 | k141_700_192 | -
Succinyl-coA reductase (NADPH) | H+ + Nicotinamide adenine dinucleotide phosphate - reduced + Succinyl-CoA ⇌ Coenzyme A + Nicotinamide adenine dinucleotide phosphate + Succinic semialdehyde | cytosol | 1.2.1.76 | k141_463_338 or k141_85_20 | -

Genes: k141_545_11, k141_74_25, k141_700_192, k141_463_338, k141_85_20

Subsystem: Oxidoreduction of electron transfer metabolites